Path2Models BMID000000140681: Amino sugar and nucleotide sugar metabolism
Organism: Bacillus cereus (strain 03BB102)
32 reactions and 66 genes.
The model assigns no subsystems; reactions are grouped by the KEGG pathway of their KEGG reaction, so a group may be only a fragment of its pathway. Arrows are two-way because the pipeline did not curate directions.

reaction | equation | compartment | EC | gene rule | PMID
MNXR55998_i: UDP-glucose 4-epimerase | UDP-D-glucose(2-) ⇌ UDP-alpha-D-galactose | intracellular | 5.1.3.2 | BCA_0339 or BCA_0340 or BCA_0526 or BCA_5406 or BCA_5602 or MetaCyc_GH22_324_MONOMER or MetaCyc_GH22_325_MONOMER or MetaCyc_GH22_5332_MONOMER or MetaCyc_GH22_5526_MONOMER | -
MNXR55977_i: UDP-N-acetyl-D-glucosamine 2-epimerase | H2O + UDP-N-acetyl-alpha-D-glucosamine(2-) ⇌ H(+) + UDP + N-acetyl-alpha-D-mannosamine | intracellular | 3.2.1.-, 3.2.1.183, 5.1.3.14 | BCA_5329 | -
MNXR542_i: N-Acetyl-D-glucosamine-6-phosphate amidohydrolase | H2O + N-acetyl-D-glucosamine 6-phosphate ⇌ acetate + 2-ammonio-2-deoxy-D-glucopyranose 6-phosphate(1-) | intracellular | 3.5.1.25 | BCA_4167 or MetaCyc_GH22_4104_MONOMER | -
MNXR37162_i: L-glutamine:D-fructose-6-phosphate isomerase (deaminating) | L-glutamine zwitterion + beta-D-fructofuranose 6-phosphate(2-) ⇌ 2-ammonio-2-deoxy-D-glucopyranose 6-phosphate(1-) + L-glutamate | intracellular | 2.6.1.16 | BCA_0201 or BCA_4166 or MetaCyc_GH22_194_MONOMER | -
MNXR37125_i: D-glucosamine-6-phosphate aminohydrolase (ketol isomerizing) | H2O + 2-ammonio-2-deoxy-D-glucopyranose 6-phosphate(1-) ⇌ NH4(+) + beta-D-fructofuranose 6-phosphate(2-) | intracellular | 3.5.99.6 | BCA_4166 or BCA_0201 or MetaCyc_GH22_4103_MONOMER | -
MNXR35757_i: alpha-D-Glucose 6-phosphate ketol-isomerase | beta-D-fructofuranose 6-phosphate(2-) ⇌ alpha-D-glucose 6-phosphate(2-) | intracellular | 5.3.1.9 | BCA_5035 or MetaCyc_GH22_4964_MONOMER | -
MNXR15133_i: Protein-N(pai)-phosphohistidine:sugar N(pai)-phosphotransferase | 2 H(+) + alpha-D-glucose 6-phosphate(2-) + Protein histidine ⇌ D-glucopyranose + Protein N(pi)-phospho-L-histidine | intracellular | 2.7.1.69 | BCA_0448 or BCA_5467 | -
MNXR18215_i: Protein-N(pai)-phosphohistidine:sugar N(pai)-phosphotransferase | 2 H(+) + N-acetyl-beta-muramate 6-phosphate + Protein histidine ⇌ N-acetylmuramate + Protein N(pi)-phospho-L-histidine | intracellular | 2.7.1.69 | BCA_5467 | -
MNXR15098_i: Protein-N(pai)-phosphohistidine:sugar N(pai)-phosphotransferase | 2 H(+) + 2-ammonio-2-deoxy-D-glucopyranose 6-phosphate(1-) + Protein histidine ⇌ 2-ammonio-2-deoxy-D-glucopyranose + Protein N(pi)-phospho-L-histidine | intracellular | 2.7.1.69 | BCA_4162 | -
MNXR15961_i: Protein-N(pai)-phosphohistidine:sugar N(pai)-phosphotransferase | 2 H(+) + N-acetyl-D-glucosamine 6-phosphate + Protein histidine ⇌ N-acetyl-D-glucosamine + Protein N(pi)-phospho-L-histidine | intracellular | 2.7.1.69 | BCA_0520 | -
MNXR35573_i: D-Mannitol:NAD+ 2-oxidoreductase | H2O + chitin ⇌ N-acetyl-D-glucosamine + chitin | intracellular | 3.2.1.14 | BCA_0465 or BCA_3815 | -
MNXR35709_i: [1,4-(N-Acetyl-beta-D-glucosaminyl)]n glycanohydrolase | H2O + chitin ⇌ N-acetyl-D-glucosaminide + chitin | intracellular | 3.2.1.14 | BCA_0465 or BCA_3815 | -
MNXR34277_i: alpha-D-Glucose 1-phosphate 1,6-phosphomutase | alpha-D-glucose 6-phosphate(2-) ⇌ alpha-D-glucose 1-phosphate(2-) | intracellular | 5.4.2.10, 5.4.2.2, 5.4.2.5, 5.4.2.6, 5.4.2.8 | BCA_5057 or MetaCyc_GH22_4986_MONOMER | -
MNXR37123_i: UTP:alpha-D-glucose-1-phosphate uridylyltransferase | H(+) + diphosphate(3-) + UDP-D-glucose(2-) ⇌ H(+) + UTP (3-) + alpha-D-glucose 1-phosphate(2-) | intracellular | 2.7.7.9 | BCA_5056 or BCA_5418 or BCA_A0113 or MetaCyc_GH22_5680_MONOMER or MetaCyc_GH22_4985_MONOMER or MetaCyc_GH22_5344_MONOMER | -
MNXR33815_i: ATP:alpha-D-glucose-1-phosphate adenylyltransferase | H(+) + ATP + alpha-D-glucose 1-phosphate(2-) ⇌ diphosphate(3-) + ADP-D-glucose | intracellular | 2.7.7.27 | BCA_5000 or BCA_5001 or MetaCyc_GH22_4931_MONOMER | -
MNXR3412_i: GTP:alpha-D-mannose-1-phosphate guanylyltransferase | H(+) + GTP + alpha-D-mannose 1-phosphate(2-) ⇌ diphosphate(3-) + GDP-alpha-D-mannose | intracellular | 2.7.7.13 | BCA_4378 or BCA_5410 or MetaCyc_GH22_5336_MONOMER | -
MNXR55693_i: GDP:D-mannose-1-phosphate guanylyltransferase | H(+) + GDP-alpha-D-mannose + phosphate ⇌ H(+) + GDP(2-) + alpha-D-mannose 1-phosphate(2-) | intracellular | 2.7.7.22 | BCA_4378 or BCA_5410 or MetaCyc_GH22_5336_MONOMER | -
MNXR4351_i: D-mannose 6-phosphate 1,6-phosphomutase | alpha-D-mannose 1-phosphate(2-) ⇌ D-mannopyranose 6-phosphate(2-) | intracellular | 5.4.2.8 | BCA_4378 or MetaCyc_GH22_4986_MONOMER | -
MNXR35641_i: D-mannose-6-phosphate aldose-ketose-isomerase | beta-D-fructofuranose 6-phosphate(2-) ⇌ D-mannopyranose 6-phosphate(2-) | intracellular | 5.3.1.8 | BCA_5403 or BCA_5409 or MetaCyc_GH22_5329_MONOMER or MetaCyc_GH22_5335_MONOMER | -
MNXR5200_i: UTP:N-acetyl-alpha-D-glucosamine-1-phosphate uridylyltransferase | H(+) + diphosphate(3-) + UDP-N-acetyl-alpha-D-glucosamine(2-) ⇌ H(+) + UTP (3-) + N-acetyl-alpha-D-glucosamine 1-phosphate(2-) | intracellular | 2.7.7.23 | BCA_0059 or MetaCyc_GH22_57_MONOMER | -
MNXR2417_i: Acetyl-CoA:D-glucosamine-1-phosphate N-acetyltransferase | H(+) + CoA + N-acetyl-alpha-D-glucosamine 1-phosphate(2-) ⇌ acetyl-CoA(4-) + alpha-D-glucosamine 1-phosphate(1-) | intracellular | 2.3.1.157 | BCA_0059 or MetaCyc_GH22_57_MONOMER | -
MNXR375_i: acetyl-CoA:D-glucosamine-6-phosphate N-acetyltransferase | H(+) + CoA + N-acetyl-D-glucosamine 6-phosphate ⇌ acetyl-CoA(4-) + 2-ammonio-2-deoxy-D-glucopyranose 6-phosphate(1-) | intracellular | 2.3.1.4 | BCA_4167 | -
MNXR4183_i: D-Glucosamine 1-phosphate 1,6-phosphomutase | alpha-D-glucosamine 1-phosphate(1-) ⇌ 2-ammonio-2-deoxy-D-glucopyranose 6-phosphate(1-) | intracellular | 5.4.2.10, 5.4.2.2 | BCA_0199 or MetaCyc_GH22_192_MONOMER | -
MNXR14890_i: ATP:alpha-D-glucose 6-phosphotransferase | H(+) + alpha-D-glucose 6-phosphate(2-) + ADP ⇌ ATP + alpha-D-glucose | intracellular | 2.7.1.1, 2.7.1.2 | BCA_4374 | -
MNXR14977_i: Polyphosphate:D-glucose 6-phosphotransferase | an oligophosphate + alpha-D-glucose ⇌ an oligophosphate + alpha-D-glucose 6-phosphate(2-) | intracellular | 2.7.1.63 | BCA_4374 | -
MNXR35952_i: ATP:D-fructose 6-phosphotransferase | H(+) + ADP + beta-D-fructofuranose 6-phosphate(2-) ⇌ beta-D-fructofuranose + ATP | intracellular | 2.7.1.1, 2.7.1.4 | BCA_0819 or MetaCyc_GH22_789_MONOMER | -
MNXR55976_i: UDP-N-acetyl-D-glucosamine 2-epimerase | UDP-N-acetyl-alpha-D-glucosamine(2-) ⇌ UDP-N-acetyl-alpha-D-mannosamine | intracellular | 5.1.3.14 | BCA_5329 or MetaCyc_GH22_5256_MONOMER | -
MNXR55980_i: Phosphoenolpyruvate:UDP-N-acetyl-D-glucosamine 1-carboxyvinyl-transferase | UDP-N-acetyl-alpha-D-glucosamine(2-) + phosphoenolpyruvate ⇌ UDP-N-acetyl-3-O-(1-carboxylatovinyl)-alpha-D-glucosamine + phosphate | intracellular | 2.5.1.7 | BCA_5432 or BCA_5483 or MetaCyc_GH22_5358_MONOMER or MetaCyc_GH22_5409_MONOMER | -
MNXR56251_i: UDP-N-acetylmuramate:NADP+ oxidoreductase | H(+) + NADH(2-) + UDP-N-acetyl-3-O-(1-carboxylatovinyl)-alpha-D-glucosamine ⇌ UDP-N-acetyl-alpha-D-muramate + NAD(+) | intracellular | 1.1.1.158 | BCA_4013 or BCA_5217 | -
MNXR24865_i: UDP-glucose:NAD+ 6-oxidoreductase | H2O + UDP-D-glucose(2-) + 2 NAD(+) ⇌ 3 H(+) + 2 NADH(2-) + UDP-alpha-D-glucuronate(3-) | intracellular | 1.1.1.22 | BCA_5330 or BCA_5413 or BCA_A0114 or MetaCyc_GH22_5681_MONOMER or MetaCyc_GH22_5257_MONOMER or MetaCyc_GH22_5339_MONOMER | -
MNXR55988_i: UDP-N-acetylmuramate:NADP+ oxidoreductase | H(+) + UDP-N-acetyl-3-O-(1-carboxylatovinyl)-alpha-D-glucosamine + NADPH ⇌ NADP(+) + UDP-N-acetyl-alpha-D-muramate | intracellular | 1.1.1.158 | BCA_4013 or BCA_5217 or MetaCyc_GH22_3954_MONOMER or MetaCyc_GH22_5145_MONOMER | -
MNXR393_i: N-acetylmuramate 6-phosphate hydro-lyase (N-acetyl-D-glucosamine 6-phosphate forming) | (R)-lactate + N-acetyl-D-glucosamine 6-phosphate ⇌ N-acetyl-beta-muramate 6-phosphate + H2O | intracellular | 4.2.1.126 | BCA_0885 or MetaCyc_GH22_854_MONOMER | -

Genes: BCA_0448, BCA_5467, BCA_5035, MetaCyc_GH22_4964_MONOMER, BCA_5057, MetaCyc_GH22_4986_MONOMER, BCA_4374, BCA_5056, BCA_5418, BCA_A0113, MetaCyc_GH22_5680_MONOMER, MetaCyc_GH22_4985_MONOMER, MetaCyc_GH22_5344_MONOMER, BCA_5330, BCA_5413, BCA_A0114, MetaCyc_GH22_5681_MONOMER, MetaCyc_GH22_5257_MONOMER, MetaCyc_GH22_5339_MONOMER, BCA_0819, MetaCyc_GH22_789_MONOMER, BCA_5403, BCA_5409, MetaCyc_GH22_5329_MONOMER, MetaCyc_GH22_5335_MONOMER, BCA_4378, BCA_5410, MetaCyc_GH22_5336_MONOMER, BCA_0339, BCA_0340, BCA_0526, BCA_5406, BCA_5602, MetaCyc_GH22_324_MONOMER, MetaCyc_GH22_325_MONOMER, MetaCyc_GH22_5332_MONOMER, MetaCyc_GH22_5526_MONOMER, BCA_0201, BCA_4166, MetaCyc_GH22_194_MONOMER, BCA_5000, BCA_5001, MetaCyc_GH22_4931_MONOMER, BCA_0059, MetaCyc_GH22_57_MONOMER, BCA_5329, MetaCyc_GH22_4103_MONOMER, BCA_4167, MetaCyc_GH22_4104_MONOMER, BCA_0199, MetaCyc_GH22_192_MONOMER, MetaCyc_GH22_5256_MONOMER, BCA_5432, BCA_5483, MetaCyc_GH22_5358_MONOMER, MetaCyc_GH22_5409_MONOMER, BCA_4013, BCA_5217, MetaCyc_GH22_3954_MONOMER, MetaCyc_GH22_5145_MONOMER, BCA_0885, MetaCyc_GH22_854_MONOMER, BCA_0465, BCA_3815, BCA_4162, BCA_0520